Glutathione metabolism in Pseudomonas fluorescens
Subsystem of Pseudomonas_fluorescens_SBW25_SEED_model (auz107/DS_Lab), a genome-scale metabolic model of Pseudomonas fluorescens. It holds 6 reactions and 12 genes.
The model file names no subsystems; reactions are grouped by the subsystem or pathway that their identifiers have in BiGG, VMH, KEGG or MetaCyc, so a group may be only a fragment of its pathway.

reaction | equation | compartment | EC | gene rule | PMID
rxn00650_c0: membrane alanyl aminopeptidase | Cys-Gly + H2O <=> Glycine + L-Cysteine | cytosol_0 | 3.4.13.3 | kb|g.392.peg.2706 or kb|g.392.peg.558 or kb|g.392.peg.2541 or kb|g.392.peg.906 | -
rxn00351_c0: gamma-L-Glutamyl-L-cysteine:glycine ligase (ADP-forming) | gamma-Glutamylcysteine + Glycine + ATP => ADP + H+ + Phosphate + GSH | cytosol_0 | 6.3.2.3 | kb|g.392.peg.5218 | -
rxn00205_c0: Glutathione:hydrogen-peroxide oxidoreductase | H2O2 + 2 GSH => 2 H2O + Oxidized glutathione | cytosol_0 | 1.11.1.9 | kb|g.392.peg.4370 | -
rxn00086_c0: glutathione:NADP+ oxidoreductase | NADP + 2 GSH <=> Oxidized glutathione + NADPH + H+ | cytosol_0 | 1.8.1.7 | kb|g.392.peg.2680 | -
rxn00350_c0: glutathione hydralase (periplasmic) | H2O + GSH <=> L-Glutamate + Cys-Gly | cytosol_0 | 3.4.11.4 | kb|g.392.peg.6017 or kb|g.392.peg.3593 or kb|g.392.peg.2277 or kb|g.392.peg.2448 | -
rxn00646_c0: L-Glutamate:L-cysteine gamma-ligase (ADP-forming) | L-Glutamate + ATP + L-Cysteine => gamma-Glutamylcysteine + ADP + H+ + Phosphate | cytosol_0 | 6.3.2.2 | kb|g.392.peg.4208 | -